Degradation of aromatic compounds - Phocaeicola vulgatus
KEGG pathway bvu01220
Organism: Phocaeicola vulgatus (Prokaryotes > Bacteria > Bacteroidota > Phocaeicola)
Derived from the reference map by orthology, which does not show that the pathway is active here.
Class: Pathway map

Reactions
4-Hydroxy-2-oxopentanoate => Pyruvate + Acetaldehyde. Acetaldehyde + Pyruvate <=> 4-Hydroxy-2-oxopentanoate (R00750, EC 4.1.3.39). Catalysed by 4-hydroxy 2-oxovalerate aldolase: BVU_2661, BVU_4036.
2-Carboxy-2,5-dihydro-5-oxofuran-2-acetate => 2-Oxo-2,3-dihydrofuran-5-acetate. 2-Carboxy-2,5-dihydro-5-oxofuran-2-acetate <=> 2-Oxo-2,3-dihydrofuran-5-acetate + CO2 (R03470, EC 4.1.1.44). Catalysed by 4-carboxymuconolactone decarboxylase: BVU_2208.
